One subsystem of Path2Models BMID000000140332, a genome-scale metabolic model of Rhodopseudomonas palustris (strain BisB5): 13 reactions and 17 genes.
The model assigns no subsystems; reactions are grouped by the KEGG pathway of their KEGG reaction, so a group may be only a fragment of its pathway. Arrows are two-way because the pipeline did not curate directions.

1. ATP:FMN adenylyltransferase, EC 2.7.7.2
   H(+) + ATP + flavin mononucleotide ⇌ diphosphate(3-) + FAD  (intracellular)
   Genes: RPD_4040 or MetaCyc_GHDC_1641_MONOMER
   KEGG R00161

2. GTP 7,8-8,9-dihydrolase (diphosphate-forming), EC 3.5.4.25
   3 H2O + GTP ⇌ 2 H(+) + diphosphate(3-) + formate + 2,5-diamino-4-hydroxy-6-(5-phosphonatoribosylamino)pyrimidine(3-)  (intracellular)
   Genes: RPD_1263 or MetaCyc_GHDC_1286_MONOMER
   KEGG R00425

3. 2,5-Diamino-6-hydroxy-4-(5-phosphoribosylamino)-pyrimidine 2-aminohydrolase, EC 3.5.4.26
   H(+) + H2O + 2,5-diamino-4-hydroxy-6-(5-phosphonatoribosylamino)pyrimidine(3-) ⇌ NH4(+) + 5-amino-6-(5-phospho-D-ribosylamino)uracil  (intracellular)
   Genes: RPD_2673 or MetaCyc_GHDC_2716_MONOMER
   KEGG R03459

4. 5-amino-6-(5-phosphoribitylamino)uracil:NADP+ 1'-oxidoreductase, EC 1.1.1.193
   H(+) + 5-amino-6-(5-phospho-D-ribosylamino)uracil + NADPH ⇌ 5-amino-6-(5-phospho-D-ribitylamino)uracil + NADP(+)  (intracellular)
   Genes: RPD_2673 or MetaCyc_GHDC_2716_MONOMER
   KEGG R03458

5. R07280, EC 3.1.3.-
   5-amino-6-(D-ribitylamino)uracil + phosphate ⇌ 5-amino-6-(5-phospho-D-ribitylamino)uracil + H2O  (intracellular)
   KEGG R07280

6. FMNH2:NADP+ oxidoreductase, EC 1.5.1.-, 1.5.1.29, 1.5.1.38, 1.5.1.39
   2 H(+) + flavin mononucleotide + NADPH ⇌ FMNH2 + NADP(+)  (intracellular)
   Genes: MetaCyc_GHDC_400_MONOMER
   KEGG R05706

7. R09083, EC 1.14.99.40
   5,6-dimethylbenzimidazole + H2O + D-erythrose 4-phosphate(2-) ⇌ FMNH2 + dioxygen  (intracellular)
   Genes: RPD_0641
   KEGG R09083

8. FMNH2:NAD+ oxidoreductase, EC 1.5.1.-, 1.5.1.29, 1.5.1.39, 1.5.1.41, 1.5.1.42
   2 H(+) + NADH(2-) + flavin mononucleotide ⇌ FMNH2 + NAD(+)  (intracellular)
   Genes: MetaCyc_GHDC_1012_MONOMER or MetaCyc_GHDC_4125_MONOMER
   KEGG R05705

9. D-ribulose 5-phosphate formate-lyase (L-3,4-dihydroxybutan-2-one 4-phosphate-forming), EC 4.1.99.12
   H(+) + 1-deoxy-L-glycero-tetrulose 4-phosphate + formate ⇌ D-ribulose 5-phosphate(2-)  (intracellular)
   Genes: RPD_1263 or MetaCyc_GHDC_1286_MONOMER
   KEGG R07281

10. ATP:riboflavin 5'-phosphotransferase, EC 2.7.1.26
   H(+) + flavin mononucleotide + ADP ⇌ riboflavin + ATP  (intracellular)
   Genes: RPD_4040 or MetaCyc_GHDC_4103_MONOMER
   KEGG R00549

11. 6,7-Dimethyl-8-(1-D-ribityl)lumazine:6,7-dimethyl-8-(1-D-ribityl)lumazine 2,3-butanediyltransferase, EC 2.5.1.9
   H(+) + riboflavin + 5-amino-6-(D-ribitylamino)uracil ⇌ H(+) + 2 6,7-dimethyl-8-(1-D-ribityl)lumazine  (intracellular)
   Genes: RPD_2674 or MetaCyc_GHDC_3942_MONOMER or MetaCyc_GHDC_2717_MONOMER or MetaCyc_GHDC_2718_MONOMER
   KEGG R00066

12. 5-amino-6-(D-ribitylamino)uracil butanedionetransferase, EC 2.5.1.78, 2.5.1.9
   H(+) + 6,7-dimethyl-8-(1-D-ribityl)lumazine + 2 H2O + phosphate ⇌ H(+) + 1-deoxy-L-glycero-tetrulose 4-phosphate + 5-amino-6-(D-ribitylamino)uracil  (intracellular)
   Genes: RPD_2675 or RPD_3880 or MetaCyc_GHDC_2718_MONOMER
   KEGG R04457

13. CTP:riboflavin 5'-phosphotransferase, EC 2.7.1.161
   H(+) + CDP + flavin mononucleotide ⇌ riboflavin + CTP(3-)  (intracellular)
   Genes: RPD_4040
   KEGG R08574

Genes: RPD_1263, MetaCyc_GHDC_1286_MONOMER, RPD_4040, MetaCyc_GHDC_1641_MONOMER, MetaCyc_GHDC_4103_MONOMER, RPD_2673, MetaCyc_GHDC_2716_MONOMER, RPD_2675, RPD_3880, MetaCyc_GHDC_2718_MONOMER, RPD_2674, MetaCyc_GHDC_3942_MONOMER, MetaCyc_GHDC_2717_MONOMER, RPD_0641, MetaCyc_GHDC_400_MONOMER, MetaCyc_GHDC_1012_MONOMER, MetaCyc_GHDC_4125_MONOMER

Subsystem: Riboflavin metabolism